One subsystem of mcadre_results (LewisLabUCSD/iCHO3K), a genome-scale metabolic model of Homo sapiens: 28 reactions and 5 genes.

reaction | equation | compartment | EC | gene rule | PMID
Beta oxidation of long chain fatty acid | 6 CoA + 6 FAD + 6 H2O + 6 NAD+ + Tetradecanoyl-CoA (n-C14:0CoA) -> 7 Acetyl-CoA + 6 FADH2 + 6 H+ + 6 NADH | mitochondrion | - | (ACADS) or (ACADM) | -
Beta oxidation of long chain fatty acid (odd chain) | 6 CoA + 6 FAD + 6 H2O + 6 NAD+ + pentadecanoyl Coenzyme A -> 6 Acetyl-CoA + 6 FADH2 + 6 H+ + 6 NADH + Propanoyl-CoA | mitochondrion | - | (ACADS) or (ACADM) | -
Beta oxidation  fatty acid | 4 CoA + 3 FAD + 4 H2O + Hexadecenoyl-CoA (n-C16:1CoA) + 4 NAD+ -> 4 Acetyl-CoA + 3 FADH2 + 4 H+ + 4 NADH + Octanoyl-CoA (n-C8:0CoA) | mitochondrion | - | (ACADS) or (ACADM) | -
Beta oxidation of med/long chain fatty acid | 3 CoA + 3 FAD + 3 H2O + 3 NAD+ + Octanoyl-CoA (n-C8:0CoA) -> 4 Acetyl-CoA + 3 FADH2 + 3 H+ + 3 NADH | mitochondrion | - | (ACADS) or (ACADM) | -
Beta oxidation of long chain fatty acid (odd chain) | 7 CoA + 7 FAD + 7 H2O + heptadecanoyl coa + 7 NAD+ -> 7 Acetyl-CoA + 7 FADH2 + 7 H+ + 7 NADH + Propanoyl-CoA | mitochondrion | - | ACADM | -
Beta oxidation  fatty acid | 5 CoA + 4 FAD + 5 H2O + 5 NAD+ + trans-Octadec-2-enoyl-CoA -> 5 Acetyl-CoA + 4 FADH2 + 5 H+ + 5 NADH + Octanoyl-CoA (n-C8:0CoA) | mitochondrion | - | (ACADS) or (ACADM) | -
Beta oxidation  fatty acid | 5 CoA + 4 FAD + 5 H2O + 5 NAD+ + vaccenyl coenzyme A -> 5 Acetyl-CoA + 4 FADH2 + 5 H+ + 5 NADH + Octanoyl-CoA (n-C8:0CoA) | mitochondrion | - | (ACADS) or (ACADM) | -
Beta oxidation  fatty acid | 5 CoA + 4 FAD + 5 H2O + 5 NAD+ + Octadecenoyl-CoA (n-C18:1CoA) -> 5 Acetyl-CoA + 4 FADH2 + 5 H+ + 5 NADH + Octanoyl-CoA (n-C8:0CoA) | mitochondrion | - | (ACADM) or (ACADS) | -
Beta oxidation of fatty acid | 5 CoA + 3 FAD + 5 H2O + linoleic coenzyme A + 5 NAD+ -> 5 Acetyl-CoA + 3 FADH2 + 5 H+ + 5 NADH + Octanoyl-CoA (n-C8:0CoA) | mitochondrion | - | (ACADM) or (ACADS) | -
Beta oxidation of fatty acid | 5 CoA + 3 FAD + 5 H2O + linoelaidyl coenzyme A + 5 NAD+ -> 5 Acetyl-CoA + 3 FADH2 + 5 H+ + 5 NADH + Octanoyl-CoA (n-C8:0CoA) | mitochondrion | - | (ACADM) or (ACADS) | -
Beta oxidation of fatty acid | 5 CoA + 2 FAD + 5 H2O + alpha-Linolenoyl-CoA + 5 NAD+ -> 5 Acetyl-CoA + 2 FADH2 + 5 H+ + 5 NADH + Octanoyl-CoA (n-C8:0CoA) | mitochondrion | - | (ACADM) or (ACADS) | -
Beta oxidation of long chain fatty acid | arachidyl coenzyme A + CoA + FAD + H2O + NAD+ -> Acetyl-CoA + FADH2 + H+ + NADH + Stearoyl-CoA (n-C18:0CoA) | mitochondrion | - | (ACADS) or (ACADM) | -
Beta oxidation of long chain fatty acid | CoA + FAD + H2O + NAD+ + Stearoyl-CoA (n-C18:0CoA) -> Acetyl-CoA + FADH2 + H+ + NADH + Palmitoyl-CoA (n-C16:0CoA) | mitochondrion | - | (ACADM) or (ACADM) or (ACADS) or (ACADS) | -
Beta oxidation of long chain fatty acid | 7 CoA + 7 FAD + 7 H2O + 7 NAD+ + Palmitoyl-CoA (n-C16:0CoA) -> 8 Acetyl-CoA + 7 FADH2 + 7 H+ + 7 NADH | mitochondrion | - | (ACADM) or (ACADS) | -
Beta oxidation of long chain fatty acid | 4 CoA + 4 FAD + 4 H2O + 4 NAD+ + Palmitoyl-CoA (n-C16:0CoA) -> 4 Acetyl-CoA + 4 FADH2 + 4 H+ + 4 NADH + Octanoyl-CoA (n-C8:0CoA) | mitochondrion | - | (ACADS) or (ACADM) | -
Beta oxidation of fatty acid | CoA + dihomo-gamma-linolenyl coenzyme A + FAD + H2O + NAD+ -> Acetyl-CoA + FADH2 + H+ + gamma-linolenoyl-CoA + NADH | mitochondrion | - | (ACADS) or (ACADM) | -
Beta oxidation of fatty acid | 5 CoA + 5 H2O + gamma-linolenoyl-CoA + 5 NAD+ + 2 O2 -> 5 Acetyl-CoA + 2 Hydrogen peroxide + 5 H+ + 5 NADH + Octanoyl-CoA (n-C8:0CoA) | mitochondrion | - | (ACADM) or (ACADS) | -
Beta oxidation  fatty acid | CoA + eicosatetranoyl coenzyme A + FAD + H2O + NAD+ -> Acetyl-CoA + FADH2 + H+ + NADH + stearidonyl coenzyme A | mitochondrion | - | (ACADS) or (ACADM) | -
Beta oxidation of fatty acid | 5 CoA + FAD + 5 H2O + 5 NAD+ + stearidonyl coenzyme A -> 5 Acetyl-CoA + FADH2 + 5 H+ + 5 NADH + Octanoyl-CoA (n-C8:0CoA) | mitochondrion | - | (ACADM) or (ACADS) | -
Beta oxidation of long chain fatty acid | adrenyl coenzyme A + CoA + FAD + H2O + NAD+ -> Acetyl-CoA + C20:4-CoA + FADH2 + H+ + NADH | mitochondrion | - | (ACADM) or (ACADS) | -
Beta oxidation of long chain fatty acid | C20:4-CoA + 9 CoA + 5 FAD + 9 H2O + 9 NAD+ -> 10 Acetyl-CoA + 5 FADH2 + 9 H+ + 9 NADH | mitochondrion | - | (ACADS) or (ACADS) or (ACADM) or (ACADM) | -
Beta oxidation of fatty acid | 2 CoA + docosa-4,7,10,13,16-pentaenoyl coenzyme A + 2 H2O + 2 NAD+ -> 2 Acetyl-CoA + 2 H+ + gamma-linolenoyl-CoA + 2 NADH | mitochondrion | - | (ACADM) or (ACADS) | -
Beta oxidation of long chain fatty acid | CoA + docosa-4,7,10,13,16-pentaenoyl coenzyme A + H2O + NAD+ + O2 -> Acetyl-CoA + Hydrogen peroxide + H+ + NADH + timnodonyl coenzyme A | mitochondrion | - | (ACADS) or (ACADM) | -
Beta oxidation of fatty acid | CoA + H2O + NAD+ + timnodonyl coenzyme A -> Acetyl-CoA + H+ + NADH + stearidonyl coenzyme A | mitochondrion | - | (ACADM) or (ACADS) | -
Beta oxidation of long chain fatty acid | cervonyl coenzyme A + 10 CoA + 4 FAD + 10 H2O + 10 NAD+ -> 11 Acetyl-CoA + 4 FADH2 + 10 H+ + 10 NADH | mitochondrion | - | (ACADS) or (ACADM) | -
Beta oxidation of long chain fatty acid | cervonyl coenzyme A + CoA + H2O + NAD+ -> Acetyl-CoA + H+ + NADH + timnodonyl coenzyme A | mitochondrion | - | (ACADS) or (ACADM) | -
electron transfer flavoprotein | Electron transfer flavoprotein oxidized + FADH2 -> Electron transfer flavoprotein reduced + FAD | mitochondrion | - | (ETFB) and (ETFA) or (ETFB) and (ETFA) | -
Electron transfer flavoprotein-ubiquinone oxidoreductase | Electron transfer flavoprotein reduced + Ubiquinone-10 -> Electron transfer flavoprotein oxidized + Ubiquinol-10 | mitochondrion | - | ETFDH | -

Genes: ETFB, ETFA, ETFDH, ACADS, ACADM

Subsystem: Fatty acid oxidation